Butanoate metabolism in Bacillus wiedmannii MM3
Subsystem of AGORA2 Bacillus wiedmannii MM3, a genome-scale metabolic model of Bacillus wiedmannii MM3, version 2.01. It holds 14 reactions and 25 genes.

- Acetoacetyl-CoA + Acetate <-> Acetoacetate + Acetyl-CoA in the cytosol. Acetyl-CoA:acetoacetyl-CoA transferase, reversible (EC 2.8.3.8), encoded by BCERE0006_RS10570 and BCERE0006_RS10565. MetaNetX MNXR340.
- (R)-3-hydroxybutyrate + NAD+ <-> Acetoacetate + H+ + NADH in the cytosol. (R)-3-Hydroxybutanoate:NAD+ oxidoreductase (EC 1.1.1.30), encoded by BCERE0006_RS18960 or WP_000258442.1. MetaNetX MNXR943.
- (R)-Acetoin + CoA + NAD+ <-> Acetaldehyde + Acetyl-CoA + H+ + NADH in the cytosol. acetoin dehydrogenase complex (EC 2.3.1.190), encoded by BCERE0006_RS12355 and BCERE0006_RS12345 and BCERE0006_RS12340 and BCERE0006_RS12350. MetaNetX MNXR9077.
- Acetate + Butanoyl-CoA <-> Acetyl-CoA + Butyrate in the cytosol. Acetyl-CoA:butyrate-CoA transferase, reversible (EC 2.8.3.8), encoded by BCERE0006_RS10565 and BCERE0006_RS10570. MetaNetX MNXR980.
- ATP + Butyrate <-> ADP + Butanoyl phosphate in the cytosol. Butyrate kinase, reversible (EC 2.7.2.7), encoded by BCERE0006_RS19600 or WP_000056195.1. MetaNetX MNXR6040.
- (S)-2-Acetolactate + H+ -> (R)-Acetoin + CO2 in the cytosol. acetolactate decarboxylase (EC 4.1.1.5), encoded by WP_000215046.1 or BCERE0006_RS04000. MetaNetX MNXR79588.
- R R 2 3 Butanediol + NAD+ <-> (R)-Acetoin + H+ + NADH in the cytosol. R R butanediol dehydrogenase (EC 1.1.1.4), encoded by BCERE0006_RS03140. MetaNetX MNXR79587.
- Glutaconoyl-CoA <-> crotonoyl-CoA(4-) + CO2 in the cytosol. Glutaconyl-1-CoA carboxy-lyase, encoded by WP_000857137.1.
- crotonoyl-CoA(4-) + H+ + NADH <-> Butanoyl-CoA + NAD+ in the cytosol. acyl-CoA dehydrogenase (butanoyl-CoA) (EC 1.3.8.1), encoded by BCERE0006_RS23500 or BCERE0006_RS25430 or BCERE0006_RS13700 or BCERE0006_RS11125 or BCERE0006_RS25425. MetaNetX MNXR410.
- Butanoyl-CoA + FAD -> crotonoyl-CoA(4-) + FADH2 in the cytosol. acyl-CoA dehydrogenase (butanoyl-CoA), encoded by BCERE0006_RS11565.
- Hydroxymethylglutaryl-CoA -> Acetoacetate + Acetyl-CoA in the cytosol. Hydroxymethylglutaryl-CoA lyase (EC 4.1.3.4), encoded by BCERE0006_RS11550 or WP_000775422.1. MetaNetX MNXR2984.
- Acetoacetyl-CoA + H+ + NADPH -> (S)-3-hydroxybutanoyl-CoA(4-) + NADP+ in the cytosol. acetoacetyl-CoA reductase reversible, encoded by (BCERE0006_RS25420 or WP_000116033.1) or (WP_000116033.1 or BCERE0006_RS25420).
- (S,S)-2,3-Butanediol + NAD+ <-> (S)-Acetoin + H+ + NADH in the cytosol. (S,S)-Butane-2,3-diol:NAD+ oxidoreductase (EC 1.1.1.76), encoded by BCERE0006_RS03140. MetaNetX MNXR7182.
- H2O + NAD+ + Succinic semialdehyde <-> 2 H+ + NADH + Succinate in the cytosol. succinate-semialdehyde dehydrogenase (NAD), reversible (EC 1.2.1.16, 1.2.1.24), encoded by WP_000633333.1. MetaNetX MNXR4909.

Genes: BCERE0006_RS10570, BCERE0006_RS10565, WP_000215046.1, BCERE0006_RS04000, BCERE0006_RS23500, BCERE0006_RS25430, BCERE0006_RS13700, BCERE0006_RS11125, BCERE0006_RS25425, BCERE0006_RS11565, BCERE0006_RS12355, BCERE0006_RS12345, BCERE0006_RS12340, BCERE0006_RS12350, BCERE0006_RS18960, WP_000258442.1, BCERE0006_RS03140, BCERE0006_RS19600, WP_000056195.1, WP_000857137.1, BCERE0006_RS11550, WP_000775422.1, BCERE0006_RS25420, WP_000116033.1, WP_000633333.1